# Microbial metabolism in diverse environments - Thiomonas arsenitoxydans (part 1 of 2)
KEGG pathway thi01120
Organism: Thiomonas arsenitoxydans (Prokaryotes > Bacteria > Betaproteobacteria > Thiomonas)
The steps and any description are KEGG's general ones. This genome's genes are matched to them by orthology.
Class: Pathway map

Reductive pentose phosphate cycle (Calvin cycle) (module M00165, complete in this genome)
(1) CO2 + D-Ribulose 1,5-bisphosphate <=> 3-Phospho-D-glycerate. D-Ribulose 1,5-bisphosphate + CO2 + H2O <=> 2 3-Phospho-D-glycerate (R00024, EC 4.1.1.39). Catalysed by ribulose-bisphosphate carboxylase large chain: rbcL (THI_0135), cbbM (THI_2041); ribulose-bisphosphate carboxylase small chain: cbbS (THI_0136).
(2) 3-Phospho-D-glycerate <=> 3-Phospho-D-glyceroyl phosphate. ATP + 3-Phospho-D-glycerate <=> ADP + 3-Phospho-D-glyceroyl phosphate (R01512, EC 2.7.2.3). Catalysed by phosphoglycerate kinase: cbbKP (THI_0163).
(3) 3-Phospho-D-glyceroyl phosphate <=> D-Glyceraldehyde 3-phosphate. D-Glyceraldehyde 3-phosphate + Orthophosphate + NAD+ <=> 3-Phospho-D-glyceroyl phosphate + NADH + H+ (R01061, EC 1.2.1.12). Catalysed by glyceraldehyde 3-phosphate dehydrogenase (phosphorylating): cbbG (THI_0162).
(4) D-Glyceraldehyde 3-phosphate <=> Glycerone phosphate (R01015, EC 5.3.1.1). Catalysed by triosephosphate isomerase (TIM): tpiA (THI_2642).
(5) D-Glyceraldehyde 3-phosphate + Glycerone phosphate <=> D-Fructose 1,6-bisphosphate. D-Fructose 1,6-bisphosphate <=> Glycerone phosphate + D-Glyceraldehyde 3-phosphate (R01068, EC 4.1.2.13). Catalysed by fructose-bisphosphate aldolase, class II: cbbA1 (THI_0164); fructose-bisphosphate aldolase / 6-deoxy-5-ketofructose 1-phosphate synthase: THI_0524.
(6) D-Fructose 1,6-bisphosphate <=> D-Fructose 6-phosphate. D-Fructose 1,6-bisphosphate + H2O <=> D-Fructose 6-phosphate + Orthophosphate (R00762, EC 3.1.3.11). Catalysed by fructose-1,6-bisphosphatase I / sedoheptulose-1,7-bisphosphatase: cbbFC1 (THI_0158); fructose-1,6-bisphosphatase I: cbbFC2 (THI_2216).
(7) D-Fructose 6-phosphate + D-Glyceraldehyde 3-phosphate <=> D-Erythrose 4-phosphate + D-Xylulose 5-phosphate (R01067, EC 2.2.1.1). Catalysed by transketolase: cbbT (THI_0160).
(8) D-Erythrose 4-phosphate + Glycerone phosphate <=> Sedoheptulose 1,7-bisphosphate. Sedoheptulose 1,7-bisphosphate <=> Glycerone phosphate + D-Erythrose 4-phosphate (R01829, EC 4.1.2.13). Catalysed by fructose-bisphosphate aldolase, class II: cbbA1.
(9) From the product of step 7: D-Erythrose 4-phosphate + D-Fructose 6-phosphate <=> Sedoheptulose 7-phosphate + D-Glyceraldehyde 3-phosphate. Sedoheptulose 7-phosphate + D-Glyceraldehyde 3-phosphate <=> D-Erythrose 4-phosphate + D-Fructose 6-phosphate (R08575, EC 2.2.1.2). Catalysed by transaldolase: talB (THI_0154).
(10) From the product of step 8: Sedoheptulose 1,7-bisphosphate <=> Sedoheptulose 7-phosphate. Sedoheptulose 1,7-bisphosphate + H2O <=> Sedoheptulose 7-phosphate + Orthophosphate (R01845, EC 3.1.3.11, 3.1.3.37). Catalysed by fructose-1,6-bisphosphatase I / sedoheptulose-1,7-bisphosphatase: cbbFC1.
(11) Sedoheptulose 7-phosphate + D-Glyceraldehyde 3-phosphate <=> D-Ribose 5-phosphate + D-Xylulose 5-phosphate (R01641, EC 2.2.1.1). Catalysed by transketolase: cbbT.
(12) D-Ribose 5-phosphate <=> D-Ribulose 5-phosphate (R01056, EC 5.3.1.6). Catalysed by ribose 5-phosphate isomerase A: rpiA (THI_2687).
(13) From the product of step 11: D-Xylulose 5-phosphate <=> D-Ribulose 5-phosphate. D-Ribulose 5-phosphate <=> D-Xylulose 5-phosphate (R01529, EC 5.1.3.1). Catalysed by ribulose-phosphate 3-epimerase: rpe (THI_3736).
(14) D-Ribulose 5-phosphate <=> D-Ribulose 1,5-bisphosphate. ATP + D-Ribulose 5-phosphate <=> ADP + D-Ribulose 1,5-bisphosphate (R01523, EC 2.7.1.19). Catalysed by phosphoribulokinase: cbbP (THI_0159).

Methylcitrate cycle (module M00982, complete in this genome)
(1) Oxaloacetate + Propanoyl-CoA <=> 2-Methylcitrate. 2-Methylcitrate + CoA <=> Propanoyl-CoA + Oxaloacetate + H2O (R00931, EC 2.3.3.5). Catalysed by 2-methylcitrate synthase: prpC (THI_2719).
(2) 2-Methylcitrate <=> 2-Methyl-trans-aconitate. Reaction R11263. No gene is listed for this step.
(3) 2-Methyl-trans-aconitate <=> (Z)-But-2-ene-1,2,3-tricarboxylate. Reaction R11264. No gene is listed for this step.
Alternative to steps 2-3: 2-Methylcitrate <=> (Z)-But-2-ene-1,2,3-tricarboxylate. 2-Methylcitrate <=> (Z)-But-2-ene-1,2,3-tricarboxylate + H2O (R04424, EC 4.2.1.79). Catalysed by 2-methylcitrate dehydratase: prpD (THI_2721).
(4) (Z)-But-2-ene-1,2,3-tricarboxylate <=> (2S,3R)-3-Hydroxybutane-1,2,3-tricarboxylate. (2S,3R)-3-Hydroxybutane-1,2,3-tricarboxylate <=> (Z)-But-2-ene-1,2,3-tricarboxylate + H2O (R04425, EC 4.2.1.99). Catalysed by aconitate hydratase A / 2-methylisocitrate dehydratase: acnA (THI_2722).
(5) (2S,3R)-3-Hydroxybutane-1,2,3-tricarboxylate <=> Succinate. (2S,3R)-3-Hydroxybutane-1,2,3-tricarboxylate <=> Pyruvate + Succinate (R00409, EC 4.1.3.30). Catalysed by isocitrate/methylisocitrate lyase: aceA (THI_1747); methylisocitrate lyase: prpB (THI_2718).
(6) Succinate <=> Fumarate. Quinone + Succinate <=> Hydroquinone + Fumarate (R02164, EC 1.3.5.1). Catalysed by succinate dehydrogenase flavoprotein subunit: sdhA (THI_2713); succinate dehydrogenase iron-sulfur subunit: sdhB (THI_2712); succinate dehydrogenase cytochrome b subunit: THI_2715; succinate dehydrogenase membrane anchor subunit: THI_2714.
(7) Fumarate <=> (S)-Malate. (S)-Malate <=> Fumarate + H2O (R01082, EC 4.2.1.2). Catalysed by fumarate hydratase, class I: THI_2399; fumarate hydratase, class II: fumC (THI_2117).
(8) (S)-Malate <=> Oxaloacetate. (S)-Malate + NAD+ <=> Oxaloacetate + NADH + H+ (R00342, EC 1.1.1.37). Catalysed by malate dehydrogenase: mdh (THI_2717).

Entner-Doudoroff pathway, glucose-6P => glyceraldehyde-3P + pyruvate (module M00008, complete in this genome)
(1) beta-D-Glucose 6-phosphate <=> D-Glucono-1,5-lactone 6-phosphate. beta-D-Glucose 6-phosphate + NADP+ <=> D-Glucono-1,5-lactone 6-phosphate + NADPH + H+ (R02736, EC 1.1.1.363, 1.1.1.49). Catalysed by glucose-6-phosphate 1-dehydrogenase: zwf (THI_1392).
(2) D-Glucono-1,5-lactone 6-phosphate <=> 6-Phospho-D-gluconate. D-Glucono-1,5-lactone 6-phosphate + H2O <=> 6-Phospho-D-gluconate (R02035, EC 3.1.1.31). Catalysed by 6-phosphogluconolactonase: THI_1391.
(3) 6-Phospho-D-gluconate <=> 2-Dehydro-3-deoxy-6-phospho-D-gluconate. 6-Phospho-D-gluconate <=> 2-Dehydro-3-deoxy-6-phospho-D-gluconate + H2O (R02036, EC 4.2.1.12). Catalysed by phosphogluconate dehydratase: edd (THI_0008).
(4) 2-Dehydro-3-deoxy-6-phospho-D-gluconate <=> D-Glyceraldehyde 3-phosphate + Pyruvate (R05605, EC 4.1.2.14). Catalysed by 2-dehydro-3-deoxyphosphogluconate aldolase / (4S)-4-hydroxy-2-oxoglutarate aldolase: eda (THI_0009).

Assimilatory nitrate reduction, nitrate => ammonia (module M00531, complete in this genome)
(1) Nitrate <=> Nitrite. Nitrite + Acceptor + H2O <=> Nitrate + Reduced acceptor (R00798, EC 1.7.99.-). Catalysed by nitrate reductase / nitrite oxidoreductase, alpha subunit: narG (THI_2871); nitrate reductase / nitrite oxidoreductase, beta subunit: narH (THI_2872); assimilatory nitrate reductase catalytic subunit: THI_3596; nitrate reductase gamma subunit: narI (THI_2874).
(2) Nitrite <=> Ammonia. Ammonia + 3 NAD+ + 2 H2O <=> Nitrite + 3 NADH + 3 H+ (R00787, EC 1.7.1.4). Catalysed by nitrite reductase [NAD(P)H] small subunit: nasE (THI_3597); nitrite reductase [NAD(P)H] large subunit: nasD (THI_3598). Alternatively: Ammonia + 3 NADP+ + 2 H2O <=> Nitrite + 3 NADPH + 3 H+ (R00789, EC 1.7.1.4). Catalysed by nitrite reductase [NAD(P)H] small subunit: nasE; nitrite reductase [NAD(P)H] large subunit: nasD.

Phosphate acetyltransferase-acetate kinase pathway, acetyl-CoA => acetate (module M00579, complete in this genome)
(1) Acetyl-CoA <=> Acetyl phosphate. Acetyl-CoA + Orthophosphate <=> CoA + Acetyl phosphate (R00230, EC 2.3.1.8). Catalysed by phosphate acetyltransferase: THI_1475.
(2) Acetyl phosphate <=> Acetate. ATP + Acetate <=> ADP + Acetyl phosphate (R00315, EC 2.7.2.1). Catalysed by acetate kinase: ackA (THI_1474).

Pentose phosphate pathway (Pentose phosphate cycle) (module M00004, partly present)
(1) beta-D-Glucose 6-phosphate <=> D-Glucono-1,5-lactone 6-phosphate. Reaction R02736 (zwf), as in step 1 of module M00008. Alternatively: beta-D-Glucose 6-phosphate + NAD+ <=> D-Glucono-1,5-lactone 6-phosphate + NADH + H+ (R10907, EC 1.1.1.363). Catalysed by glucose-6-phosphate 1-dehydrogenase: zwf.
(2) D-Glucono-1,5-lactone 6-phosphate <=> 6-Phospho-D-gluconate. Reaction R02035 (THI_1391), as in step 2 of module M00008.
(3) 6-Phospho-D-gluconate <=> D-Ribulose 5-phosphate. Reaction R01528 or R10221. No gene is listed for this step.
(4) D-Ribulose 5-phosphate <=> D-Xylulose 5-phosphate. Reaction R01529 (rpe), as in step 13 of module M00165.
(5) From the product of step 3: D-Ribulose 5-phosphate <=> D-Ribose 5-phosphate. Reaction R01056 (rpiA), as in step 12 of module M00165.
(6) D-Ribose 5-phosphate + D-Xylulose 5-phosphate <=> Sedoheptulose 7-phosphate + D-Glyceraldehyde 3-phosphate. Reaction R01641 (cbbT), as in step 11 of module M00165.
(7) Sedoheptulose 7-phosphate + D-Glyceraldehyde 3-phosphate <=> D-Erythrose 4-phosphate + D-Fructose 6-phosphate. Reaction R08575 (talB), as in step 9 of module M00165.
(8) D-Erythrose 4-phosphate + D-Xylulose 5-phosphate <=> D-Fructose 6-phosphate + D-Glyceraldehyde 3-phosphate. Reaction R01067 (cbbT), as in step 7 of module M00165.
(9) D-Fructose 6-phosphate <=> alpha-D-Glucose 6-phosphate. alpha-D-Glucose 6-phosphate <=> D-Fructose 6-phosphate (R13199, EC 5.3.1.9). Catalysed by glucose-6-phosphate isomerase: THI_1383.
(10) alpha-D-Glucose 6-phosphate <=> beta-D-Glucose 6-phosphate (R02739, EC 5.1.3.15, 5.3.1.9). Catalysed by glucose-6-phosphate 1-epimerase: THI_0964; glucose-6-phosphate isomerase: THI_1383.

Reductive citrate cycle (Arnon-Buchanan cycle) (module M00173, partly present)
(1) Acetyl-CoA <=> Pyruvate. Reaction R01196 or R10866. No gene is listed for this step.
(2) Pyruvate <=> Phosphoenolpyruvate. ATP + Pyruvate + H2O <=> AMP + Phosphoenolpyruvate + Orthophosphate (R00199, EC 2.7.9.2). Catalysed by pyruvate, water dikinase: ppsA (THI_0513), ppsA (THI_2452).
(3) Phosphoenolpyruvate <=> Oxaloacetate. Orthophosphate + Oxaloacetate <=> H2O + Phosphoenolpyruvate + CO2 (R00345, EC 4.1.1.31). Catalysed by phosphoenolpyruvate carboxylase: ppc (THI_2269).
(4) Oxaloacetate <=> (S)-Malate. Reaction R00342 (mdh), as in step 8 of module M00982.
(5) (S)-Malate <=> Fumarate. Reaction R01082 (THI_2399, fumC), as in step 7 of module M00982.
(6) Fumarate <=> Succinate. Reaction R02164 (sdhA, sdhB, THI_2715, THI_2714), as in step 6 of module M00982.
(7) Succinate <=> Succinyl-CoA. ATP + Succinate + CoA <=> ADP + Orthophosphate + Succinyl-CoA (R00405, EC 6.2.1.5). Catalysed by succinyl-CoA synthetase alpha subunit: sucD (THI_1046); succinyl-CoA synthetase beta subunit: sucC (THI_1045).
(8) Succinyl-CoA <=> 2-Oxoglutarate. Reaction R01197. No gene is listed for this step.
(9) 2-Oxoglutarate <=> Isocitrate. Isocitrate + NADP+ <=> 2-Oxoglutarate + CO2 + NADPH + H+ (R00267, EC 1.1.1.42). Catalysed by isocitrate dehydrogenase: icd (THI_1758).
(10) Isocitrate <=> cis-Aconitate. Isocitrate <=> cis-Aconitate + H2O (R01900, EC 4.2.1.3). Catalysed by aconitate hydratase: acnA.
(11) cis-Aconitate <=> Citrate. Citrate <=> cis-Aconitate + H2O (R01325, EC 4.2.1.3). Catalysed by aconitate hydratase: acnA.
(12) Citrate <=> (3S)-Citryl-CoA. Reaction R01322. No gene is listed for this step.
(13) (3S)-Citryl-CoA <=> Oxaloacetate + Acetyl-CoA. Reaction R00354. No gene is listed for this step.

Phenylacetate degradation, phenylaxetate => acetyl-CoA/succinyl-CoA (module M00878, partly present)
(1) Phenylacetic acid <=> Phenylacetyl-CoA. ATP + Phenylacetic acid + CoA <=> AMP + Diphosphate + Phenylacetyl-CoA (R02539, EC 6.2.1.30). Catalysed by phenylacetate-CoA ligase: paaK (THI_3556).
(2) Phenylacetyl-CoA <=> 2-(1,2-Epoxy-1,2-dihydrophenyl)acetyl-CoA. Phenylacetyl-CoA + Oxygen + NADPH + H+ <=> 2-(1,2-Epoxy-1,2-dihydrophenyl)acetyl-CoA + H2O + NADP+ (R09838, EC 1.14.13.149). Catalysed by ring-1,2-phenylacetyl-CoA epoxidase subunit PaaA: paaA (THI_3555); ring-1,2-phenylacetyl-CoA epoxidase subunit PaaB: paaB (THI_3554); ring-1,2-phenylacetyl-CoA epoxidase subunit PaaC: paaC (THI_3553); ring-1,2-phenylacetyl-CoA epoxidase subunit PaaD: paaD (THI_3552); ring-1,2-phenylacetyl-CoA epoxidase subunit PaaE: paaE (THI_3551).
(3) 2-(1,2-Epoxy-1,2-dihydrophenyl)acetyl-CoA <=> 2-Oxepin-2(3H)-ylideneacetyl-CoA (R09837, EC 5.3.3.18). Catalysed by 2-(1,2-epoxy-1,2-dihydrophenyl)acetyl-CoA isomerase: paaG (THI_3560).
(4) 2-Oxepin-2(3H)-ylideneacetyl-CoA <=> 3-Oxo-5,6-dehydrosuberyl-CoA semialdehyde. 2-Oxepin-2(3H)-ylideneacetyl-CoA + H2O <=> 3-Oxo-5,6-dehydrosuberyl-CoA semialdehyde (R09836, EC 3.3.2.12). Catalysed by oxepin-CoA hydrolase / 3-oxo-5,6-dehydrosuberyl-CoA semialdehyde dehydrogenase: maoC (THI_3548).
(5) 3-Oxo-5,6-dehydrosuberyl-CoA semialdehyde <=> 3-Oxo-5,6-dehydrosuberyl-CoA. 3-Oxo-5,6-dehydrosuberyl-CoA semialdehyde + NADP+ + H2O <=> 3-Oxo-5,6-dehydrosuberyl-CoA + NADPH + H+ (R09820, EC 1.2.1.91). Catalysed by oxepin-CoA hydrolase / 3-oxo-5,6-dehydrosuberyl-CoA semialdehyde dehydrogenase: maoC.
(6) 3-Oxo-5,6-dehydrosuberyl-CoA <=> 5-Carboxy-2-pentenoyl-CoA. 3-Oxo-5,6-dehydrosuberyl-CoA + CoA <=> 5-Carboxy-2-pentenoyl-CoA + Acetyl-CoA (R09839, EC 2.3.1.223). Catalysed by 2-(1,2-epoxy-1,2-dihydrophenyl)acetyl-CoA isomerase: paaG.
(7) 5-Carboxy-2-pentenoyl-CoA <=> (3S)-3-Hydroxyadipyl-CoA. 5-Carboxy-2-pentenoyl-CoA + H2O <=> (3S)-3-Hydroxyadipyl-CoA (R06942, EC 4.2.1.17). Catalysed by enoyl-CoA hydratase: fadB (THI_0338).
(8) (3S)-3-Hydroxyadipyl-CoA <=> 3-Oxoadipyl-CoA. (3S)-3-Hydroxyadipyl-CoA + NAD+ <=> 3-Oxoadipyl-CoA + NADH + H+ (R06941, EC 1.1.1.157). Catalysed by 3-hydroxybutyryl-CoA dehydrogenase: THI_0464, THI_3559.
(9) 3-Oxoadipyl-CoA <=> Succinyl-CoA. Succinyl-CoA + Acetyl-CoA <=> CoA + 3-Oxoadipyl-CoA (R00829, EC 2.3.1.16, 2.3.1.174). Catalysed by acetyl-CoA acyltransferase: PED1 (THI_3002); 3-oxoadipyl-CoA thiolase: pcaF1 (THI_0462), pcaF2 (THI_3549).

Formaldehyde assimilation, serine pathway (module M00346, partly present)
(1) Glycine <=> L-Serine. 5,10-Methylenetetrahydrofolate + Glycine + H2O <=> Tetrahydrofolate + L-Serine (R00945, EC 2.1.2.1). Catalysed by glycine hydroxymethyltransferase: glyA (THI_0910).
(2) L-Serine <=> Hydroxypyruvate. Reaction R00588. No gene is listed for this step.
(3) Hydroxypyruvate <=> D-Glycerate. D-Glycerate + NAD+ <=> Hydroxypyruvate + NADH + H+ (R01388, EC 1.1.1.81). Catalysed by glyoxylate/hydroxypyruvate/2-ketogluconate reductase: THI_0570; glyoxylate/hydroxypyruvate reductase: THI_3266.
(4) D-Glycerate <=> 2-Phospho-D-glycerate. D-Glycerate + ATP <=> 2-Phospho-D-glycerate + ADP (R08572, EC 2.7.1.165). Catalysed by glycerate 2-kinase: THI_3409.
(5) 2-Phospho-D-glycerate <=> Phosphoenolpyruvate. 2-Phospho-D-glycerate <=> Phosphoenolpyruvate + H2O (R00658, EC 4.2.1.11). Catalysed by enolase 1/2/3: eno1 (THI_0525), eno2 (THI_2130), eno3 (THI_2657).
(6) Phosphoenolpyruvate <=> Oxaloacetate. Reaction R00345 (ppc), as in step 3 of module M00173.
(7) Oxaloacetate <=> (S)-Malate. Reaction R00342 (mdh), as in step 8 of module M00982.
(8) (S)-Malate <=> L-Malyl-CoA. Reaction R01256. No gene is listed for this step.
(9) L-Malyl-CoA <=> Glyoxylate. Reaction R00473. No gene is listed for this step.
(10) Glyoxylate <=> Glycine. Reaction R00588. No gene is listed for this step.

Assimilatory sulfate reduction, sulfate => H2S (module M00176, partly present)
(1) Sulfate <=> Adenylyl sulfate. ATP + Sulfate <=> Diphosphate + Adenylyl sulfate (R00529, EC 2.7.7.4). Catalysed by bifunctional enzyme CysN/CysC: cysNC (THI_0352); sulfate adenylyltransferase subunit 1: cysN (THI_3139); sulfate adenylyltransferase subunit 2: cysD1 (THI_0353), cysD2 (THI_3138).
(2) Adenylyl sulfate <=> 3'-Phosphoadenylyl sulfate. ATP + Adenylyl sulfate <=> ADP + 3'-Phosphoadenylyl sulfate (R00509, EC 2.7.1.25). Catalysed by bifunctional enzyme CysN/CysC: cysNC.
(3) 3'-Phosphoadenylyl sulfate <=> Sulfite. Thioredoxin + 3'-Phosphoadenylyl sulfate <=> Thioredoxin disulfide + Sulfite + Adenosine 3',5'-bisphosphate (R02021, EC 1.8.4.8). Catalysed by phosphoadenosine phosphosulfate reductase: cysH (THI_3137).
(4) Sulfite <=> Hydrogen sulfide. Hydrogen sulfide + 3 NADP+ + 3 H2O <=> Sulfite + 3 NADPH + 3 H+ (R00858, EC 1.8.1.2). Catalysed by sulfite reductase (NADPH) hemoprotein beta-component: cysI (THI_3135).

Dimethylsulfoniopropionate (DMSP) degradation, demethylation pathway, DMSP => methanethiol (module M00990, partly present)
(1) S,S-Dimethyl-beta-propiothetin <=> 3-(Methylthio)propanoate. Reaction R10333. No gene is listed for this step.
(2) 3-(Methylthio)propanoate <=> 3-(Methylthio)propanoyl-CoA. ATP + 3-(Methylthio)propanoate + CoA <=> AMP + Diphosphate + 3-(Methylthio)propanoyl-CoA (R10820, EC 6.2.1.44). Catalysed by 3-(methylthio)propionyl---CoA ligase: alkK (THI_1605), THI_1677.
(3) 3-(Methylthio)propanoyl-CoA <=> 3-(Methylthio)acryloyl-CoA. 3-(Methylthio)propanoyl-CoA + Acceptor <=> 3-(Methylthio)acryloyl-CoA + Reduced acceptor (R11130, EC 1.3.99.41). Catalysed by 3-(methylsulfanyl)propanoyl-CoA dehydrogenase: THI_1680, fadE (THI_3004).
(4) 3-(Methylthio)acryloyl-CoA <=> Methanethiol + Acetaldehyde. Reaction R10936. No gene is listed for this step.

Further reactions
Acetyl-CoA <=> Malonyl-CoA. ATP + Acetyl-CoA + HCO3- <=> ADP + Orthophosphate + Malonyl-CoA (R00742, EC 6.4.1.2). Catalysed by acetyl-CoA carboxylase, biotin carboxylase subunit: accC (THI_2761); acetyl-CoA carboxylase carboxyl transferase subunit alpha: accA (THI_0446); acetyl-CoA carboxylase carboxyl transferase subunit beta: accD (THI_2697); acetyl-CoA carboxylase biotin carboxyl carrier protein: accB (THI_2760).
3-Hydroxypropionyl-CoA <=> Propenoyl-CoA. 3-Hydroxypropionyl-CoA <=> Propenoyl-CoA + H2O (R03045, EC 4.2.1.17). Catalysed by enoyl-CoA hydratase: fadB.
Propenoyl-CoA <=> Propanoyl-CoA. Propanoyl-CoA + NADP+ <=> Propenoyl-CoA + NADPH + H+ (R00919, EC 1.3.1.-). Catalysed by acrylyl-CoA reductase (NADPH): THI_2676.
Crotonoyl-CoA <=> (S)-3-Hydroxybutanoyl-CoA. (S)-3-Hydroxybutanoyl-CoA <=> Crotonoyl-CoA + H2O (R03026, EC 4.2.1.17). Catalysed by enoyl-CoA hydratase: fadB.
(S)-3-Hydroxybutanoyl-CoA <=> Acetoacetyl-CoA. (S)-3-Hydroxybutanoyl-CoA + NAD+ <=> Acetoacetyl-CoA + NADH + H+ (R01975, EC 1.1.1.35). Catalysed by 3-hydroxyacyl-CoA dehydrogenase: THI_3003.
Acetoacetyl-CoA <=> Acetyl-CoA. 2 Acetyl-CoA <=> CoA + Acetoacetyl-CoA (R00238, EC 2.3.1.16, 2.3.1.9). Catalysed by acetyl-CoA C-acetyltransferase: phbA1 (THI_1641), phbA2 (THI_3278); acetyl-CoA acyltransferase: PED1.
2-Hydroxymuconate <=> gamma-Oxalocrotonate (R03966, EC 5.3.2.6). Catalysed by 4-oxalocrotonate tautomerase: THI_3414.
2-Hydroxy-5-methyl-cis,cis-muconate <=> 2-Oxo-5-methyl-cis-muconate (R05389, EC 5.3.2.6). Catalysed by 4-oxalocrotonate tautomerase: THI_3414.
Acetoacetyl-CoA <=> (R)-3-Hydroxybutanoyl-CoA. (R)-3-Hydroxybutanoyl-CoA + NADP+ <=> Acetoacetyl-CoA + NADPH + H+ (R01977, EC 1.1.1.36). Catalysed by acetoacetyl-CoA reductase: phbB1 (THI_1642).
Oxaloacetate + Acetyl-CoA <=> Citrate. Citrate + CoA <=> Acetyl-CoA + H2O + Oxaloacetate (R00351, EC 2.3.3.1, 2.3.3.5). Catalysed by citrate synthase: gltA (THI_2710); 2-methylcitrate synthase: prpC.
Isocitrate <=> Oxalosuccinate. Isocitrate + NADP+ <=> Oxalosuccinate + NADPH + H+ (R01899, EC 1.1.1.42). Catalysed by isocitrate dehydrogenase: icd.
Oxalosuccinate <=> 2-Oxoglutarate. Oxalosuccinate <=> 2-Oxoglutarate + CO2 (R00268, EC 1.1.1.42). Catalysed by isocitrate dehydrogenase: icd.
2-Oxoglutarate <=> L-Glutamate. L-Glutamate + NADP+ + H2O <=> 2-Oxoglutarate + Ammonia + NADPH + H+ (R00248, EC 1.4.1.13, 1.4.1.3). Catalysed by glutamate dehydrogenase (NAD(P)+): gdhA (THI_3422); glutamate synthase (NADPH) large chain: gltB (THI_0884); glutamate synthase (NADPH) small chain: gltD (THI_0885).
5-Oxopentanoate <=> Glutarate. 5-Oxopentanoate + NAD+ + H2O <=> Glutarate + NADH + H+ (R02401, EC 1.2.1.20). Catalysed by succinate-semialdehyde dehydrogenase / glutarate-semialdehyde dehydrogenase: gabD (THI_1017).
Glutaryl-CoA <=> Crotonoyl-CoA. Glutaryl-CoA + Electron-transferring flavoprotein <=> Crotonoyl-CoA + Reduced electron-transferring flavoprotein + CO2 (R02488, EC 1.3.8.6). Catalysed by glutaryl-CoA dehydrogenase: gcdH (THI_0289).
D-Lysine <=> 6-Amino-2-oxohexanoate (R13034). Catalysed by D-lysine oxidase: THI_2848.
trans-3-Hydroxycinnamate <=> trans-2,3-Dihydroxycinnamate. trans-3-Hydroxycinnamate + Oxygen + NADH + H+ <=> trans-2,3-Dihydroxycinnamate + H2O + NAD+ (R06787, EC 1.14.13.127). Catalysed by 3-(3-hydroxy-phenyl)propionate hydroxylase: THI_3545.
Acetate <=> Acetyl-CoA. ATP + Acetate + CoA <=> AMP + Diphosphate + Acetyl-CoA (R00235, EC 6.2.1.1). Catalysed by acetyl-CoA synthetase: THI_1197, acsA (THI_2397).
10-Formyltetrahydrofolate <=> 5,10-Methenyltetrahydrofolate. 5,10-Methenyltetrahydrofolate + H2O <=> 10-Formyltetrahydrofolate + H+ (R01655, EC 3.5.4.9). Catalysed by methylenetetrahydrofolate dehydrogenase (NADP+) / methenyltetrahydrofolate cyclohydrolase: folD (THI_2684).
5,10-Methenyltetrahydrofolate <=> 5,10-Methylenetetrahydrofolate. 5,10-Methylenetetrahydrofolate + NADP+ <=> 5,10-Methenyltetrahydrofolate + NADPH (R01220, EC 1.5.1.5). Catalysed by methylenetetrahydrofolate dehydrogenase (NADP+) / methenyltetrahydrofolate cyclohydrolase: folD.
5,10-Methylenetetrahydrofolate <=> 5-Methyltetrahydrofolate. 5-Methyltetrahydrofolate + NAD+ <=> 5,10-Methylenetetrahydrofolate + NADH + H+ (R07168, EC 1.5.1.54). Catalysed by methylenetetrahydrofolate reductase (NADH): THI_2562.
(2R)-3-Sulfolactate <=> 3-Sulfopyruvate. (2R)-3-Sulfolactate + NAD+ <=> 3-Sulfopyruvate + NADH + H+ (R07136, EC 1.1.1.37). Catalysed by malate dehydrogenase: mdh.
D-Glyceraldehyde <=> D-Glycerate. D-Glyceraldehyde + H2O + Oxidized ferredoxin <=> D-Glycerate + H+ + Reduced ferredoxin (R08571, EC 1.2.7.5). Catalysed by aldehyde:ferredoxin oxidoreductase: aor (THI_3176).
L-Aspartate <=> 4-Phospho-L-aspartate. ATP + L-Aspartate <=> ADP + 4-Phospho-L-aspartate (R00480, EC 2.7.2.4). Catalysed by aspartate kinase: ask (THI_0449).
4-Phospho-L-aspartate <=> L-Aspartate 4-semialdehyde. L-Aspartate 4-semialdehyde + Orthophosphate + NADP+ <=> 4-Phospho-L-aspartate + NADPH + H+ (R02291, EC 1.2.1.11). Catalysed by aspartate-semialdehyde dehydrogenase: asd (THI_2703).
3-Oxopropanoate <=> Acetyl-CoA. 3-Oxopropanoate + CoA + NAD+ <=> Acetyl-CoA + CO2 + NADH + H+ (R00705, EC 1.2.1.18, 1.2.1.27). Catalysed by malonate-semialdehyde dehydrogenase (acetylating) / methylmalonate-semialdehyde dehydrogenase: mmsA (THI_0966).
3-Oxopropanoate <=> Acetyl-CoA. 3-Oxopropanoate + CoA + NADP+ <=> Acetyl-CoA + CO2 + NADPH + H+ (R00706, EC 1.2.1.18). Catalysed by malonate-semialdehyde dehydrogenase (acetylating) / methylmalonate-semialdehyde dehydrogenase: mmsA.
D-Fructose 6-phosphate <=> D-Fructose 1,6-bisphosphate. ATP + D-Fructose 6-phosphate <=> ADP + D-Fructose 1,6-bisphosphate (R00756, EC 2.7.1.11). Catalysed by 6-phosphofructokinase 2: THI_1131.
(S)-Malate <=> Pyruvate + CO2. (S)-Malate + NADP+ <=> Pyruvate + CO2 + NADPH + H+ (R00216, EC 1.1.1.40). Catalysed by malate dehydrogenase (oxaloacetate-decarboxylating)(NADP+): maeB (THI_0115).
Nitrate <=> Nitrite. Nitrate + Hydroquinone <=> Nitrite + Quinone + H2O (R09497, EC 1.7.5.1). Catalysed by nitrate reductase / nitrite oxidoreductase, alpha subunit: narG; nitrate reductase / nitrite oxidoreductase, beta subunit: narH; nitrate reductase gamma subunit: narI.
Thiosulfate <=> Tetrathionate. 2 Thiosulfate + 2 Ferricytochrome c <=> Tetrathionate + 2 Ferrocytochrome c (R00029, EC 1.8.2.2). Catalysed by thiosulfate dehydrogenase: THI_0315, THI_3454.
Thiosulfate <=> Sulfate. Thiosulfate + 5 H2O + 8 Ferricytochrome c <=> 2 Sulfate + 8 Ferrocytochrome c + 10 H+ (R10151). Catalysed by L-cysteine S-thiosulfotransferase: THI_2669; L-cysteine S-thiosulfotransferase: THI_2668; S-sulfosulfanyl-L-cysteine sulfohydrolase: THI_2667; sulfane dehydrogenase subunit SoxC: THI_2673; sulfur-oxidizing protein SoxY: THI_2671; sulfur-oxidizing protein SoxZ: THI_2670; S-disulfanyl-L-cysteine oxidoreductase SoxD: THI_2672.
Hydrogen sulfide <=> Sulfur. Hydrogen sulfide + 2 Ferricytochrome c <=> Sulfur + 2 Ferrocytochrome c + 2 H+ (R09499, EC 1.8.2.3). Catalysed by sulfide dehydrogenase [flavocytochrome c] flavoprotein chain: THI_2406, fccB (THI_3462); cytochrome subunit of sulfide dehydrogenase: THI_2405, THI_3461.
Acetaldehyde <=> Acetate. Acetaldehyde + NADP+ + H2O <=> Acetate + NADPH + H+ (R00711, EC 1.2.1.-). Catalysed by aldehyde dehydrogenase: aldB (THI_0486).
Glycolate <=> Glyoxylate. Glycolate + NADP+ <=> Glyoxylate + NADPH + H+ (R00465, EC 1.1.1.79). Catalysed by glyoxylate/hydroxypyruvate/2-ketogluconate reductase: THI_0570; glyoxylate/hydroxypyruvate reductase: THI_3266.
Glycolate <=> Glyoxylate. Glycolate + Oxygen <=> Glyoxylate + Hydrogen peroxide (R00475, EC 1.1.3.15). Catalysed by glycolate dehydrogenase FAD-linked subunit: glcD (THI_0783); glycolate dehydrogenase FAD-binding subunit: glcE (THI_0782); glycolate dehydrogenase iron-sulfur subunit: glcF (THI_0781).
